Fructose and mannose metabolism in Streptococcus agalactiae STIR CD 01
Subsystem of AGORA2 Streptococcus agalactiae STIR CD 01, a genome-scale metabolic model of Streptococcus agalactiae STIR CD 01, version 2.01. It holds 17 reactions and 28 genes.

- ATP + Erythritol <=> ADP + D-Erythritol 4-phosphate in the cytosol. ATP:erythritol 4-phosphotransferase, encoded by glpK or SAG0120_RS0107060.
- beta-D-fructofuranose 2,6-bisphosphate(4-) + H2O => D-Fructose 6-phosphate + phosphate in the cytosol. Fructose-2, 6-Bisphosphate 2-Phosphatase (EC 3.1.3.46), encoded by SAG0120_RS0109250.
- ADP + D-Fructose 6-phosphate <=> AMP + D-Fructose 1,6-bisphosphate + H+ in the cytosol. ADP:D-fructose-6-phosphate 1-phosphotransferase, encoded by WP_000065857.1 or SAG0120_RS0103755.
- D-Fructose 6-phosphate + ITP(3-) <=> D-Fructose 1,6-bisphosphate + H+ + IDP(3-) in the cytosol. ITP:D-fructose-6-phosphate 1-phosphotransferase, encoded by SAG0120_RS0102905.
- D-Fructose 6-phosphate + phosphate => Acetyl phosphate + D-Erythrose 4-phosphate + H2O in the cytosol. D-Fructose-6-phosphate D-erythrose-4-phosphate-lyase (EC 4.1.2.22), encoded by SAG0120_RS0103040.
- D-Mannose 6-phosphate <=> D-Fructose 6-phosphate in the cytosol. Mannose-6-Phosphate Isomerase (EC 5.3.1.8), encoded by WP_001294263.1 or SAG0120_RS0101255 or SAG0120_RS0101425.
- D-Fructose 6-phosphate + UTP => D-Fructose 1,6-bisphosphate + H+ + UDP in the cytosol. UTP:D-Fructose-6-Phosphate 1-Phosphotransferase, encoded by SAG0120_RS0102905.
- ATP + L-fucose => ADP + L-Fucose 1-phosphate + H+ in the cytosol. Fucokinase (EC 2.7.1.52), encoded by SAG0120_RS0109320 or WP_000640758.1.
- H2O + mannotriose (beta-1,4) <=> D-Galactose + Melibiose in the cytosol. Alpha-galactosidase (EC 3.2.1.22), encoded by WP_001122132.1 or SAG0120_RS0100775.
- L-Rhamnulose 1-phosphate <=> Dihydroxyacetone phosphate + (S)-lactaldehyde in the cytosol. Rhamnulose-1-phosphate aldolase (EC 4.1.2.19), encoded by (SAG0120_RS0100735 or WP_000221976.1) or SAG0120_RS0103040.
- D-Fructose 1-phosphate <=> Dihydroxyacetone phosphate + D-Glyceraldehyde in the cytosol. D-Fructose 1-Phosphate D-Glyceraldehyde-3-Phosphate-Lyase (EC 4.1.2.13), encoded by SAG0120_RS0103715.
- ATP + D-Glyceraldehyde => ADP + Glyceraldehyde 3-phosphate + H+ in the cytosol. Triokinase (EC 2.7.1.28), encoded by WP_000869908.1 or SAG0120_RS0106170 or SAG0120_RS0105485 or SAG0120_RS0108715.
- H2O + NAD+ + Salicylaldehyde <=> 2 H+ + NADH + Salicylic acid, o-Hydroxybenzoic acid in the cytosol. salicylaldehyde:NAD+ oxidoreductase, encoded by WP_000542450.1 or SAG0120_RS0108615.
- D-glucose <=> D-Fructose in the cytosol. xylose isomerase (EC 5.3.1.5), encoded by QOR44_RS02235 or SAG0120_RS0104940.
- ATP + D-Fructose => ADP + D-Fructose 6-phosphate + H+ in the cytosol. Hexokinase (D-Fructose:ATP) (EC 2.7.1.1, 2.7.1.4), encoded by SAG0120_RS0101430 or WP_000164273.1.
- ATP + D-Fructose => ADP + D-Fructose 1-phosphate + H+ in the cytosol. Ketohexokinase (EC 2.7.1.3), encoded by SAG0120_RS0102560.
- D-Tagatose 6-phosphate + UTP <=> H+ + D-Tagatose 1,6-biphosphate + UDP in the cytosol. UTP:D-Tagatose 6-phosphate 1-phosphotransferase, encoded by SAG0120_RS0102905.

Genes: WP_000065857.1, SAG0120_RS0103755, glpK, SAG0120_RS0107060, SAG0120_RS0103040, SAG0120_RS0103715, SAG0120_RS0109250, SAG0120_RS0109320, WP_000640758.1, SAG0120_RS0101430, WP_000164273.1, SAG0120_RS0102905, SAG0120_RS0102560, WP_001294263.1, SAG0120_RS0101255, SAG0120_RS0101425, WP_001122132.1, SAG0120_RS0100775, SAG0120_RS0100735, WP_000221976.1, WP_000542450.1, SAG0120_RS0108615, WP_000869908.1, SAG0120_RS0106170, SAG0120_RS0105485, SAG0120_RS0108715, QOR44_RS02235, SAG0120_RS0104940